L-cysteine biosynthesis VII (from S-sulfo-L-cysteine) in an organism or community that the file does not name
Subsystem of GCA_001077535.2 (dienerlab/2026_strain_course), a genome-scale metabolic model of an organism or community that the file does not name. It holds 5 reactions and 3 genes.

reaction | equation | compartment | EC | gene rule | PMID
rxn00423_c0: acetyl-CoA:L-serine O-acetyltransferase | Acetyl-CoA + L-Serine => CoA + O-Acetyl-L-serine | cytosol | 2.3.1.30 | CP011968_1_1535 | -
rxn02246_c0: O3-Acetyl-L-serine acetate-lyase (adding hydrogen sulfide) | O-Acetyl-L-serine + H2S2O3 <=> H+ + Acetate + S-sulfocysteine | cytosol | 2.5.1.47 | CP011968_1_1534 or CP011968_1_1608 | -
rxn06256_c0: Glutathione:protein-disulfide oxidoreductase | 2 GSH + Insulin <=> Oxidized glutathione + Insulin dithiol | cytosol | 1.8.4.2 | - | -
rxn06527_c0: Glutathione:protein-disulfide oxidoreductase | Oxidized glutathione + Protein dithiol <=> 2 GSH + Protein disulfide | cytosol | 1.8.4.2 | - | -
rxn08670_c0: glutaredoxin reductase | 2 GSH + glutaredoxin (oxidized) <=> Oxidized glutathione + glutaredoxin (reduced) | cytosol | 1.8.4.2 | - | -